Fatty acid biosynthesis in Variovorax paradoxus EPS
Subsystem of KBase model GCF_000184745.1, a genome-scale metabolic model of Variovorax paradoxus EPS. It holds 36 reactions and 64 genes.
The model file names no subsystems; reactions are grouped by the subsystem or pathway that their identifiers have in BiGG, VMH, KEGG or MetaCyc, so a group may be only a fragment of its pathway.

1. Butyryl-[acyl-carrier protein]:malonyl-CoA C-acyltransferase(decarboxylating, oxoacyl- and enoyl-reducing and thioester-hydrolysing), EC 1.3.1.10
   NADPH + 2 H+ + But-2-enoyl-[acyl-carrier protein] => NADP + Butyryl-ACP  (cytosol)
   Genes: VARPA_RS28660

2. butyryl-[acyl-carrier protein]:malonyl-[acyl-carrier-protein] C-acyltransferase (decarboxylating), EC 2.3.1.179, 2.3.1.180, 2.3.1.41
   Butyryl-ACP + Malonyl-acyl-carrierprotein- => CO2 + 3-Oxohexanoyl-[acp] + ACP  (cytosol)
   Genes: VARPA_RS07675 and VARPA_RS11225 and VARPA_RS11195 and VARPA_RS10680 and VARPA_RS07655 and VARPA_RS00180

3. (3R)-3-Hydroxyhexanoyl-[acyl-carrier-protein]:NADP+ oxidoreductase, EC 1.1.1.100, 2.3.1.85, 2.3.1.86
   NADP + D-3-Hydroxyhexanoyl-[acp] <=> NADPH + 3-Oxohexanoyl-[acp]  (cytosol)
   Genes: VARPA_RS06750 and VARPA_RS05370 and VARPA_RS17940 and VARPA_RS06410 and VARPA_RS08290 and VARPA_RS00455 and VARPA_RS20920 and VARPA_RS10850 and VARPA_RS11320 and VARPA_RS07665 and VARPA_RS03770 and VARPA_RS18835 and VARPA_RS11850 and VARPA_RS13225 and VARPA_RS09490 and VARPA_RS21080 and VARPA_RS01895 and VARPA_RS03460 and VARPA_RS14605 and VARPA_RS09060 and VARPA_RS17960 and VARPA_RS19010 and VARPA_RS15845 and VARPA_RS18255

4. [Acyl-carrier-protein] acetyltransferase
   CoA + H+ + hexadecanoyl-acp <=> Palmitoyl-CoA + ACP  (cytosol)
   Genes: VARPA_RS14415 and VARPA_RS07660

5. Malonyl-CoA:[acyl-carrier-protein] S-malonyltransferase, EC 2.3.1.39, 2.3.1.85, 2.3.1.86
   H+ + Malonyl-CoA + ACP <=> CoA + Malonyl-acyl-carrierprotein-  (cytosol)
   Genes: VARPA_RS14415 and VARPA_RS07660

6. hexanoyl-[acyl-carrier protein]:malonyl-[acyl-carrier-protein] C-acyltransferase (decarboxylating), EC 2.3.1.179, 2.3.1.180, 2.3.1.41
   H+ + Hexanoyl-ACP + Malonyl-acyl-carrierprotein- => CO2 + 3-oxooctanoyl-acp + ACP  (cytosol)
   Genes: VARPA_RS07675 and VARPA_RS11225 and VARPA_RS11195 and VARPA_RS10680 and VARPA_RS07655 and VARPA_RS00180

7. (3R)-3-Hydroxyoctanoyl-[acyl-carrier-protein]:NADP+ oxidoreductase, EC 1.1.1.100, 2.3.1.85, 2.3.1.86
   NADP + (R)-3-Hydroxyoctanoyl-[acyl-carrier protein] <=> NADPH + H+ + 3-oxooctanoyl-acp  (cytosol)
   Genes: VARPA_RS06750 and VARPA_RS05370 and VARPA_RS17940 and VARPA_RS06410 and VARPA_RS08290 and VARPA_RS00455 and VARPA_RS20920 and VARPA_RS10850 and VARPA_RS07665 and VARPA_RS11320 and VARPA_RS03770 and VARPA_RS18835 and VARPA_RS11850 and VARPA_RS13225 and VARPA_RS09490 and VARPA_RS21080 and VARPA_RS01895 and VARPA_RS03460 and VARPA_RS14605 and VARPA_RS09060 and VARPA_RS17960 and VARPA_RS19010 and VARPA_RS15845 and VARPA_RS18255

8. acetyl-CoA:[acyl-carrier-protein] S-acetyltransferase, EC 2.3.1.179, 2.3.1.180, 2.3.1.38
   Acetyl-CoA + ACP <=> CoA + Acetyl-ACP  (cytosol)
   Genes: VARPA_RS07675 and VARPA_RS11225 and VARPA_RS11195 and VARPA_RS10680 and VARPA_RS07655 and VARPA_RS00180

9. Acyl-[acyl-carrier-protein]:malonyl-[acyl-carrier-protein] C-acyltransferase (decarboxylating), EC 2.3.1.179, 2.3.1.180, 2.3.1.41
   Malonyl-acyl-carrierprotein- + Acetyl-ACP => CO2 + Acetoacetyl-ACP + ACP  (cytosol)
   Genes: VARPA_RS07675 and VARPA_RS11225 and VARPA_RS11195 and VARPA_RS10680 and VARPA_RS07655 and VARPA_RS00180

10. (3R)-3-Hydroxybutanoyl-[acyl-carrier protein]:NADP+ oxidoreductase, EC 1.1.1.100, 2.3.1.85, 2.3.1.86
   NADP + (R)-3-Hydroxybutanoyl-[acyl-carrier protein] <=> NADPH + Acetoacetyl-ACP  (cytosol)
   Genes: VARPA_RS06750 and VARPA_RS05370 and VARPA_RS17940 and VARPA_RS06410 and VARPA_RS08290 and VARPA_RS00455 and VARPA_RS20920 and VARPA_RS10850 and VARPA_RS11320 and VARPA_RS07665 and VARPA_RS03770 and VARPA_RS18835 and VARPA_RS11850 and VARPA_RS13225 and VARPA_RS09490 and VARPA_RS21080 and VARPA_RS01895 and VARPA_RS03460 and VARPA_RS14605 and VARPA_RS09060 and VARPA_RS17960 and VARPA_RS19010 and VARPA_RS15845 and VARPA_RS18255

11. Decanoyl-[acyl-carrier protein]:malonyl-[acyl-carrier-protein] C-acyltransferase (decarboxylating), EC 2.3.1.179, 2.3.1.180, 2.3.1.41
   Decanoyl-ACP + Malonyl-acyl-carrierprotein- => CO2 + 3-oxododecanoyl-acp + ACP  (cytosol)
   Genes: VARPA_RS07675 and VARPA_RS11225 and VARPA_RS11195 and VARPA_RS10680 and VARPA_RS07655 and VARPA_RS00180

12. (3R)-3-Hydroxydodecanoyl-[acyl-carrier-protein]:NADP+ oxidoreductase, EC 1.1.1.100, 2.3.1.85, 2.3.1.86
   NADP + D-3-Hydroxydodecanoyl-[acp] <=> NADPH + 3-oxododecanoyl-acp  (cytosol)
   Genes: VARPA_RS06750 and VARPA_RS05370 and VARPA_RS17940 and VARPA_RS06410 and VARPA_RS08290 and VARPA_RS00455 and VARPA_RS20920 and VARPA_RS10850 and VARPA_RS07665 and VARPA_RS11320 and VARPA_RS03770 and VARPA_RS18835 and VARPA_RS11850 and VARPA_RS13225 and VARPA_RS09490 and VARPA_RS21080 and VARPA_RS01895 and VARPA_RS03460 and VARPA_RS14605 and VARPA_RS09060 and VARPA_RS17960 and VARPA_RS19010 and VARPA_RS15845 and VARPA_RS18255

13. dodecanoyl-[acyl-carrier-protein]:malonyl-[acyl-carrier-protein] C-acyltransferase (decarboxylating), EC 2.3.1.179, 2.3.1.180, 2.3.1.41
   Dodecanoyl-ACP + Malonyl-acyl-carrierprotein- => CO2 + 3-oxotetradecanoyl-acp + ACP  (cytosol)
   Genes: VARPA_RS07675 and VARPA_RS11225 and VARPA_RS11195 and VARPA_RS10680 and VARPA_RS07655 and VARPA_RS00180

14. (3R)-3-Hydroxytetradecanoyl-[acyl-carrier-protein]:NADP+ oxidoreductase, EC 1.1.1.100, 2.3.1.85, 2.3.1.86
   NADP + HMA <=> NADPH + 3-oxotetradecanoyl-acp  (cytosol)
   Genes: VARPA_RS06750 and VARPA_RS05370 and VARPA_RS17940 and VARPA_RS06410 and VARPA_RS08290 and VARPA_RS00455 and VARPA_RS20920 and VARPA_RS10850 and VARPA_RS07665 and VARPA_RS11320 and VARPA_RS03770 and VARPA_RS18835 and VARPA_RS11850 and VARPA_RS13225 and VARPA_RS09490 and VARPA_RS21080 and VARPA_RS01895 and VARPA_RS03460 and VARPA_RS14605 and VARPA_RS09060 and VARPA_RS17960 and VARPA_RS19010 and VARPA_RS15845 and VARPA_RS18255

15. Tetradecanoyl-[acyl-carrier protein]:malonyl-[acyl-carrier-protein] C-acyltransferase (decarboxylating), EC 2.3.1.179, 2.3.1.180, 2.3.1.41
   Myristoyl-ACP + Malonyl-acyl-carrierprotein- => CO2 + 3-oxohexadecanoyl-acp + ACP  (cytosol)
   Genes: VARPA_RS07675 and VARPA_RS11225 and VARPA_RS11195 and VARPA_RS10680 and VARPA_RS07655 and VARPA_RS00180

16. (3R)-3-Hydroxypalmitoyl-[acyl-carrier-protein]:NADP+ oxidoreductase, EC 1.1.1.100, 2.3.1.85, 2.3.1.86
   NADP + R-3-hydroxypalmitoyl-acyl-carrierprotein- <=> NADPH + 3-oxohexadecanoyl-acp  (cytosol)
   Genes: VARPA_RS06750 and VARPA_RS05370 and VARPA_RS17940 and VARPA_RS06410 and VARPA_RS08290 and VARPA_RS00455 and VARPA_RS20920 and VARPA_RS10850 and VARPA_RS11320 and VARPA_RS07665 and VARPA_RS03770 and VARPA_RS18835 and VARPA_RS11850 and VARPA_RS13225 and VARPA_RS09490 and VARPA_RS21080 and VARPA_RS01895 and VARPA_RS03460 and VARPA_RS14605 and VARPA_RS09060 and VARPA_RS17960 and VARPA_RS19010 and VARPA_RS15845 and VARPA_RS18255

17. Octanoyl-[acyl-carrier protein]:malonyl-[acyl-carrier-protein] C-acyltransferase (decarboxylating), EC 2.3.1.179, 2.3.1.180, 2.3.1.41
   Octanoyl-ACP + Malonyl-acyl-carrierprotein- => CO2 + 3-oxodecanoyl-acp + ACP  (cytosol)
   Genes: VARPA_RS07675 and VARPA_RS11225 and VARPA_RS11195 and VARPA_RS10680 and VARPA_RS07655 and VARPA_RS00180

18. (3R)-3-Hydroxydecanoyl-[acyl-carrier-protein]:NADP+ oxidoreductase, EC 1.1.1.100, 2.3.1.85, 2.3.1.86
   NADP + (R)-3-Hydroxydecanoyl-[acyl-carrier protein] <=> NADPH + H+ + 3-oxodecanoyl-acp  (cytosol)
   Genes: VARPA_RS06750 and VARPA_RS05370 and VARPA_RS17940 and VARPA_RS06410 and VARPA_RS08290 and VARPA_RS00455 and VARPA_RS20920 and VARPA_RS10850 and VARPA_RS11320 and VARPA_RS07665 and VARPA_RS03770 and VARPA_RS18835 and VARPA_RS11850 and VARPA_RS13225 and VARPA_RS09490 and VARPA_RS21080 and VARPA_RS01895 and VARPA_RS03460 and VARPA_RS14605 and VARPA_RS09060 and VARPA_RS17960 and VARPA_RS19010 and VARPA_RS15845 and VARPA_RS18255

19. biotin-carboxyl-carrier-protein:carbon-dioxide ligase (ADP-forming), EC 6.3.4.14
   ATP + H2CO3 + Holo-[carboxylase] <=> ADP + Phosphate + H+ + Carboxybiotin-carboxyl-carrier protein  (cytosol)
   Genes: VARPA_RS05015 and VARPA_RS05020 and VARPA_RS01685

20. Dodecanoyl-[acyl-carrier protein]:malonyl-CoA C-acyltransferase(decarboxylating, oxoacyl- and enoyl-reducing), EC 1.3.1.9, 2.3.1.86
   NADH + 2 H+ + (2E)-Dodecenoyl-[acp] => NAD + Dodecanoyl-ACP  (cytosol)
   Genes: VARPA_RS14195

21. Tetradecanoyl-[acyl-carrier protein]:malonyl-CoA C-acyltransferase(decarboxylating, oxoacyl- and enoyl-reducing and thioester-hydrolysing), EC 1.3.1.10, 2.3.1.85
   NADPH + 2 H+ + (2E)-Tetradecenoyl-[acp] => NADP + Myristoyl-ACP  (cytosol)
   Genes: VARPA_RS28660

22. Decanoyl-[acyl-carrier protein]:malonyl-CoA C-acyltransferase(decarboxylating, oxoacyl- and enoyl-reducing), EC 1.3.1.9, 2.3.1.86
   NADH + 2 H+ + (2E)-Decenoyl-[acp] => NAD + Decanoyl-ACP  (cytosol)
   Genes: VARPA_RS14195

23. Decanoyl-[acyl-carrier protein]:malonyl-CoA C-acyltransferase(decarboxylating, oxoacyl- and enoyl-reducing and thioester-hydrolysing), EC 1.3.1.10, 2.3.1.85
   NADPH + 2 H+ + (2E)-Decenoyl-[acp] => NADP + Decanoyl-ACP  (cytosol)
   Genes: VARPA_RS28660

24. Butyryl-[acyl-carrier protein]:malonyl-CoA C-acyltransferase(decarboxylating, oxoacyl- and enoyl-reducing), EC 1.3.1.9, 2.3.1.86
   NADH + 2 H+ + But-2-enoyl-[acyl-carrier protein] => NAD + Butyryl-ACP  (cytosol)
   Genes: VARPA_RS14195

25. rxn07579, EC 1.3.1.-, 1.3.1.9
   NADH + H+ + (2E)-Octadecenoyl-[acp] <=> NAD + Stearoyl-[acyl-carrier protein]  (cytosol)
   Genes: VARPA_RS14195

26. fatty-acid--CoA ligase (hexadecenoate), peroxisomal
   ATP + CoA + hexadecenoate => PPi + AMP + Hexadecenoyl-CoA  (cytosol)
   Genes: VARPA_RS00425 and VARPA_RS28045 and VARPA_RS10550 and VARPA_RS02105 and VARPA_RS28500 and VARPA_RS27060 and VARPA_RS04355 and VARPA_RS21560 and VARPA_RS10580 and VARPA_RS08270 and VARPA_RS07065 and VARPA_RS21470 and VARPA_RS21055 and VARPA_RS21675 and VARPA_RS26725 and VARPA_RS27735 and VARPA_RS18170 and VARPA_RS16920 and VARPA_RS14410 and VARPA_RS21570 and VARPA_RS11300 and VARPA_RS22025 and VARPA_RS21555 and VARPA_RS08335 and VARPA_RS27235

27. Hexanoyl-[acyl-carrier protein]:oxoacyl- and enoyl-reducing and thioester-hydrolysing), EC 1.3.1.10, 1.3.1.39, 2.3.1.85
   NADPH + H+ + (2E)-Hexenoyl-[acp] => NADP + Hexanoyl-ACP  (cytosol)
   Genes: VARPA_RS28660

28. Octanoyl-[acyl-carrier protein]:malonyl-CoA C-acyltransferase(decarboxylating, oxoacyl- and enoyl-reducing), EC 1.3.1.9, 2.3.1.86
   NADH + H+ + (2E)-Octenoyl-[acp] => NAD + Octanoyl-ACP  (cytosol)
   Genes: VARPA_RS14195

29. Palmitate:CoA ligase (AMP-forming), EC 6.2.1.3
   ATP + CoA + Palmitate => PPi + AMP + H+ + Palmitoyl-CoA  (cytosol)
   Genes: VARPA_RS00425 and VARPA_RS28045 and VARPA_RS10550 and VARPA_RS02105 and VARPA_RS28500 and VARPA_RS27060 and VARPA_RS04355 and VARPA_RS21560 and VARPA_RS10580 and VARPA_RS08270 and VARPA_RS07065 and VARPA_RS21470 and VARPA_RS21055 and VARPA_RS21675 and VARPA_RS26725 and VARPA_RS27735 and VARPA_RS18170 and VARPA_RS16920 and VARPA_RS21570 and VARPA_RS22025 and VARPA_RS14410 and VARPA_RS11300 and VARPA_RS21555 and VARPA_RS08335 and VARPA_RS27235

30. Hexadecanoyl-[acyl-carrier protein:malonyl-CoA C-acyltransferase(decarboxylating, oxoacyl- and enoyl-reducing and thioester-hydrolysing), EC 1.3.1.10, 2.3.1.85
   NADPH + H+ + (2E)-Hexadecenoyl-[acp] => NADP + hexadecanoyl-acp  (cytosol)
   Genes: VARPA_RS28660

31. Acetyl-CoA:carbon-dioxide ligase (ADP-forming), EC 6.4.1.2
   ATP + Acetyl-CoA + H2CO3 <=> ADP + Phosphate + H+ + Malonyl-CoA  (cytosol)
   Genes: VARPA_RS27230 and VARPA_RS14965

32. Dodecanoyl-[acyl-carrier protein]: malonyl-CoA C-acyltransferase(decarboxylating, oxoacyl- and enoyl-reducing and thioester-hydrolysing), EC 1.3.1.10, 1.3.1.39, 2.3.1.85
   NADPH + 2 H+ + (2E)-Dodecenoyl-[acp] => NADP + Dodecanoyl-ACP  (cytosol)
   Genes: VARPA_RS28660

33. Hexadecanoyl-[acyl-carrier protein]:malonyl-CoA C-acyltransferase(decarboxylating, oxoacyl- and enoyl-reducing), EC 1.3.1.9, 2.3.1.86
   NADH + H+ + (2E)-Hexadecenoyl-[acp] => NAD + hexadecanoyl-acp  (cytosol)
   Genes: VARPA_RS14195

34. Tetradecanoyl-[acyl-carrier protein]:malonyl-CoA C-acyltransferase(decarboxylating, oxoacyl- and enoyl-reducing), EC 1.3.1.9, 2.3.1.86
   NADH + 2 H+ + (2E)-Tetradecenoyl-[acp] => NAD + Myristoyl-ACP  (cytosol)
   Genes: VARPA_RS14195

35. Octanoyl-[acyl-carrier protein]:malonyl-CoA C-acyltransferase(decarboxylating, oxoacyl- and enoyl-reducing and thioester-hydrolysing), EC 1.3.1.10, 1.3.1.39, 2.3.1.85
   NADPH + H+ + (2E)-Octenoyl-[acp] => NADP + Octanoyl-ACP  (cytosol)
   Genes: VARPA_RS28660

36. Hexanoyl-[acyl-carrier protein]:malonyl-CoA C-acyltransferase(decarboxylating, oxoacyl- and enoyl-reducing), EC 1.3.1.9, 2.3.1.86
   NADH + H+ + (2E)-Hexenoyl-[acp] => NAD + Hexanoyl-ACP  (cytosol)
   Genes: VARPA_RS14195

Genes: VARPA_RS28660, VARPA_RS07675, VARPA_RS11225, VARPA_RS11195, VARPA_RS10680, VARPA_RS07655, VARPA_RS00180, VARPA_RS05015, VARPA_RS05020, VARPA_RS01685, VARPA_RS14195, VARPA_RS14415, VARPA_RS07660, VARPA_RS06750, VARPA_RS05370, VARPA_RS17940, VARPA_RS06410, VARPA_RS08290, VARPA_RS00455, VARPA_RS20920, VARPA_RS10850, VARPA_RS11320, VARPA_RS07665, VARPA_RS03770, VARPA_RS18835, VARPA_RS11850, VARPA_RS13225, VARPA_RS09490, VARPA_RS21080, VARPA_RS01895, VARPA_RS03460, VARPA_RS14605, VARPA_RS09060, VARPA_RS17960, VARPA_RS19010, VARPA_RS15845, VARPA_RS18255, VARPA_RS00425, VARPA_RS28045, VARPA_RS10550, VARPA_RS02105, VARPA_RS28500, VARPA_RS27060, VARPA_RS04355, VARPA_RS21560, VARPA_RS10580, VARPA_RS08270, VARPA_RS07065, VARPA_RS21470, VARPA_RS21055, VARPA_RS21675, VARPA_RS26725, VARPA_RS27735, VARPA_RS18170, VARPA_RS16920, VARPA_RS14410, VARPA_RS21570, VARPA_RS11300, VARPA_RS22025, VARPA_RS21555, VARPA_RS08335, VARPA_RS27235, VARPA_RS27230, VARPA_RS14965